Cardiolipin Biosynthesis CL(i-16:0/i-16:0/i-17:0/24:0) (PW546532)

Organism: Mus musculus
Category: Metabolic
Propagated by homology from PW467548

Description
Cardiolipin (CL) is an important component of the inner mitochondrial membrane where it constitutes about 20% of the total lipid composition. It is essential for the optimal function of numerous enzymes that are involved in mitochondrial energy metabolism (Wikipedia). Cardiolipin biosynthesis occurs mainly in the mitochondria, but there also exists an alternative synthesis route for CDP-diacylglycerol that takes place in the endoplasmic reticulum. This second route may supplement this pathway. All membrane-localized enzymes are coloured dark green in the image. First, dihydroxyacetone phosphate (or glycerone phosphate) from glycolysis is used by the cytosolic enzyme glycerol-3-phosphate dehydrogenase [NAD(+)] to synthesize sn-glycerol 3-phosphate. Second, the mitochondrial outer membrane enzyme glycerol-3-phosphate acyltransferase esterifies an acyl-group to the sn-1 position of sn-glycerol 3-phosphate to form 1-acyl-sn-glycerol 3-phosphate (lysophosphatidic acid or LPA). Third, the enzyme 1-acyl-sn-glycerol-3-phosphate acyltransferase converts LPA into phosphatidic acid (PA or 1,2-diacyl-sn-glycerol 3-phosphate) by esterifying an acyl-group to the sn-2 position of the glycerol backbone. PA is then transferred to the inner mitochondrial membrane to continue cardiolipin synthesis. Fourth, magnesium-dependent phosphatidate cytidylyltransferase catalyzes the conversion of PA into CDP-diacylglycerol. Fifth, CDP-diacylglycerol--glycerol-3-phosphate 3-phosphatidyltransferase synthesizes phosphatidylglycerophosphate (PGP). Sixth, phosphatidylglycerophosphatase and protein-tyrosine phosphatase dephosphorylates PGP to form phosphatidylglycerol (PG). Last, cardiolipin synthase catalyzes the synthesis of cardiolipin by transferring a phosphatidyl group from a second CDP-diacylglycerol to PG. It requires a divalent metal cation cofactor.

Reactions among these elements
1. Dihydroxyacetone phosphate + NADH => Glycerol 3-phosphate + NAD; catalyst: Glycerol-3-phosphate dehydrogenase [NAD(+)], cytoplasmic (Gpd1)

Proteins
Glycerol-3-phosphate dehydrogenase [NAD(+)], cytoplasmic (Gpd1, P13707); Glycerol-3-phosphate dehydrogenase [NAD(+)], cytoplasmic (Gpd1, Q5DTS5); 1-Acyl-sn-glycerol-3-phosphate acyltransferase epsilon (Agpat5, Q9D1E8); 1-acyl-sn-glycerol-3-phosphate acyltransferase epsilon (Agpat5, Q8CGN6); Phosphatidate cytidylyltransferase 2 (Cds2, Q99L43); Phosphatidate cytidylyltransferase 2 (Cds2, Q6NSU1); CDP-diacylglycerol--glycerol-3-phosphate 3-phosphatidyltransferase, mitochondrial (Pgs1, Q8BHF7); CDP-diacylglycerol--glycerol-3-phosphate 3-phosphatidyltransferase, mitochondrial (Pgs1, Q8R4R7); Phosphatidylglycerophosphatase and protein-tyrosine phosphatase 1 (Ptpmt1, Q66GT5); Phosphatidylglycerophosphatase and protein-tyrosine phosphatase 1 (Ptpmt1, Q9D622); Glycerol-3-phosphate acyltransferase; Cardiolipin synthase

Genes in the diagram
Gpam, Crls1

Metabolites
CDP-DG(i-16:0/i-16:0); Coenzyme A; Cytidine monophosphate; Cytidine triphosphate; Dihydroxyacetone phosphate; Glycerol 3-phosphate; Hydrogen Ion; Isohexadecanoyl-CoA; NAD; NADH; PG(16:0/16:0); Phosphate; Pyrophosphate; Water